Lactobacillus sp. HMSC073B09 (Tjmoutinho/Lactobacillus): Glutathione metabolism
Organism: Lactobacillus sp. HMSC073B09
5 reactions and 6 genes.
The model file names no subsystems; reactions are grouped by the subsystem or pathway that their identifiers have in BiGG, VMH, KEGG or MetaCyc, so a group may be only a fragment of its pathway.

reaction | equation | compartment | EC | gene rule | PMID
rxn00650_c: L-cysteinylglycine dipeptidase | H2O + Cys-Gly ⇌ Glycine + L-Cysteine | cytosol | 3.4.11.1, 3.4.11.2, 3.4.11.23 | 1739438_._3_._peg_._1732 or (1739438_._3_._peg_._2235 or 1739438_._3_._peg_._972) | -
rxn00646_c: L-Glutamate:L-cysteine gamma-ligase (ADP-forming) | ATP + L-Glutamate + L-Cysteine → ADP + Phosphate + H+ + gamma-Glutamylcysteine | cytosol | 6.3.2.2 | 1739438_._3_._peg_._2663 | -
rxn00350_c: glutathione gamma-glutamylaminopeptidase | L-Glutamate + Cys-Gly → H2O + GSH | cytosol | 2.3.2.2, 3.4.19.13 | - | -
rxn00205_c: Glutathione:hydrogen-peroxide oxidoreductase | H2O2 + 2 GSH → 2 H2O + Oxidized glutathione | cytosol | 1.11.1.9 | 1739438_._3_._peg_._523 or 1739438_._3_._peg_._523 | -
rxn06060_c: Thiosulfate:thiol sulfurtransferase | 2 GSH + H2S2O3 ⇌ H+ + Sulfite + Oxidized glutathione + H2S | cytosol | 2.8.1.3 | 1739438_._3_._peg_._1028 | -